Streptomycin biosynthesis - Arthrobacter sp. QXT-31
KEGG pathway arq00521
Organism: Arthrobacter sp. QXT-31 (Prokaryotes > Bacteria > Actinomycetota > Arthrobacter)
Derived from the reference map by orthology, which does not show that the pathway is active here.
Class: Metabolism > Biosynthesis of other secondary metabolites

Streptomycin is an aminocyclitol-aminoglycoside antibiotic produced by Streptomyces griseus. Streptomycin consists of aminocyclitol (streptidine), 6-deoxyhexose (streptose), and N-methyl-L-glucosamine moieties, which are formed by independent biosynthetic pathways. All of the moieties are derived from D-glucose. The streptidine moiety is synthesized via myo-inositol, which is then oxidized at C-1 and transaminated to give scyllo-inosamine. After phosphorylation, the compound is transamidinated by arginine. The same procedure is repeated at the C-3 position. The streptose moiety is made from D-glucose via a dTDP-glucose pathway. The exact biosynthetic route for the N-methyl-L-glucosamine moiety is unknown, though the biosynthetic gene cluster have been proposed.

dTDP-L-Rha biosynthesis, Glc-1P => dTDP-L-Rha (module M00793, complete in this genome):
1. D-Glucose 1-phosphate => dTDP-glucose. dTTP + D-Glucose 1-phosphate <=> Diphosphate + dTDP-glucose (R02328, EC 2.7.7.24). Catalysed by glucose-1-phosphate thymidylyltransferase: BWQ92_15205.
2. dTDP-glucose => dTDP-4-oxo-6-deoxy-D-glucose. dTDP-glucose <=> dTDP-4-oxo-6-deoxy-D-glucose + H2O (R06513, EC 4.2.1.46). Catalysed by dTDP-glucose 4,6-dehydratase: BWQ92_15210.
3. dTDP-4-oxo-6-deoxy-D-glucose <=> dTDP-4-dehydro-beta-L-rhamnose (R06514, EC 5.1.3.13). Catalysed by dTDP-4-dehydrorhamnose 3,5-epimerase/reductase: BWQ92_15215.
4. dTDP-4-dehydro-beta-L-rhamnose => dTDP-L-rhamnose. dTDP-L-rhamnose + NADP+ <=> dTDP-4-dehydro-beta-L-rhamnose + NADPH + H+ (R02777, EC 1.1.1.133). Catalysed by dTDP-4-dehydrorhamnose 3,5-epimerase/reductase: BWQ92_15215.

Further reactions:
D-Glucose 1-phosphate <=> D-Glucose 6-phosphate (R08639, EC 5.4.2.2). Catalysed by phosphoglucomutase: BWQ92_08920.
D-Glucose 6-phosphate <=> 1D-myo-Inositol 3-phosphate (R07324, EC 5.5.1.4). Catalysed by myo-inositol-1-phosphate synthase: BWQ92_12650, BWQ92_07350, BWQ92_16850.
1D-myo-Inositol 3-phosphate => myo-Inositol. 1D-myo-Inositol 3-phosphate + H2O <=> myo-Inositol + Orthophosphate (R01187, EC 3.1.3.25). Catalysed by myo-inositol-1(or 4)-monophosphatase: BWQ92_03395, BWQ92_05930.
myo-Inositol => 2,4,6/3,5-Pentahydroxycyclohexanone. myo-Inositol + NAD+ <=> 2,4,6/3,5-Pentahydroxycyclohexanone + NADH + H+ (R01183, EC 1.1.1.18). Catalysed by myo-inositol 2-dehydrogenase / D-chiro-inositol 1-dehydrogenase: BWQ92_05870, BWQ92_18795, BWQ92_18820.
D-Glucose => D-Glucose 6-phosphate. ATP + D-Glucose <=> ADP + D-Glucose 6-phosphate (R00299, EC 2.7.1.2). Catalysed by glucokinase: BWQ92_02260.

Modules complete in this genome:
dTDP-L-Rha biosynthesis, Glc-1P => dTDP-L-Rha (M00793)
